Cardiolipin Biosynthesis CL(18:4(6Z,9Z,12Z,15Z)/18:2(9Z,12Z)/16:0/20:4(5Z,8Z,11Z,14Z)) (SMP0297942)

Organism: Mus musculus
Category: Metabolite Pathway / Metabolic

Summary
Cardiolipin (CL) is an important component of the inner mitochondrial membrane where it constitutes about 20% of the total lipid composition. It is essential for the optimal function of numerous enzymes that are involved in mitochondrial energy metabolism (Wikipedia). Cardiolipin biosynthesis occurs mainly in the mitochondria, but there also exists an alternative synthesis route for CDP-diacylglycerol that takes place in the endoplasmic reticulum. This second route may supplement this pathway. All membrane-localized enzymes are coloured dark green in the image. First, dihydroxyacetone phosphate (or glycerone phosphate) from glycolysis is used by the cytosolic enzyme glycerol-3-phosphate dehydrogenase [NAD(+)] to synthesize sn-glycerol 3-phosphate. Second, the mitochondrial outer membrane enzyme glycerol-3-phosphate acyltransferase esterifies an acyl-group to the sn-1 position of sn-glycerol 3-phosphate to form 1-acyl-sn-glycerol 3-phosphate (lysophosphatidic acid or LPA). Third, the enzyme 1-acyl-sn-glycerol-3-phosphate acyltransferase converts LPA into phosphatidic acid (PA or 1,2-diacyl-sn-glycerol 3-phosphate) by esterifying an acyl-group to the sn-2 position of the glycerol backbone. PA is then transferred to the inner mitochondrial membrane to continue cardiolipin synthesis. Fourth, magnesium-dependent phosphatidate cytidylyltransferase catalyzes the conversion of PA into CDP-diacylglycerol. Fifth, CDP-diacylglycerol--glycerol-3-phosphate 3-phosphatidyltransferase synthesizes phosphatidylglycerophosphate (PGP). Sixth, phosphatidylglycerophosphatase and protein-tyrosine phosphatase dephosphorylates PGP to form phosphatidylglycerol (PG). Last, cardiolipin synthase catalyzes the synthesis of cardiolipin by transferring a phosphatidyl group from a second CDP-diacylglycerol to PG. It requires a divalent metal cation cofactor.

Reactions among these elements
1. Dihydroxyacetone phosphate + NADH => Glycerol 3-phosphate + NAD; catalyst: Glycerol-3-phosphate dehydrogenase [NAD(+)], cytoplasmic (Gpd1)
2. Stearidonoyl-CoA + Glycerol 3-phosphate => Coenzyme A + LysoPA(18:4(6Z,9Z,12Z,15Z)/0:0); catalyst: Glycerol-3-phosphate acyltransferase (Gpam)

Proteins
Glycerol-3-phosphate dehydrogenase [NAD(+)], cytoplasmic (Gpd1, P13707); Glycerol-3-phosphate dehydrogenase [NAD(+)], cytoplasmic (Gpd1, Q5DTS5); 1-Acyl-sn-glycerol-3-phosphate acyltransferase epsilon (Agpat5, Q9D1E8); 1-acyl-sn-glycerol-3-phosphate acyltransferase epsilon (Agpat5, Q8CGN6); Phosphatidate cytidylyltransferase 2 (Cds2, Q99L43); Phosphatidate cytidylyltransferase 2 (Cds2, Q6NSU1); CDP-diacylglycerol--glycerol-3-phosphate 3-phosphatidyltransferase, mitochondrial (Pgs1, Q8BHF7); CDP-diacylglycerol--glycerol-3-phosphate 3-phosphatidyltransferase, mitochondrial (Pgs1, Q8R4R7); Phosphatidylglycerophosphatase and protein-tyrosine phosphatase 1 (Ptpmt1, Q66GT5); Phosphatidylglycerophosphatase and protein-tyrosine phosphatase 1 (Ptpmt1, Q9D622); Glycerol-3-phosphate acyltransferase; Cardiolipin synthase

Genes in the diagram
Gpam, Crls1

Metabolites
CDP-DG(16:0/20:4(5Z,8Z,11Z,14Z)); Coenzyme A; Cytidine monophosphate; Cytidine triphosphate; Dihydroxyacetone phosphate; Glycerol 3-phosphate; Hydrogen Ion; Linoleoyl-CoA; LysoPA(18:4(6Z,9Z,12Z,15Z)/0:0); NAD; NADH; PA(18:4(6Z,9Z,12Z,15Z)/18:2(9Z,12Z)); PG(16:0/16:0); Phosphate; Pyrophosphate; Stearidonoyl-CoA; Water

References
PMID 3027100, PMID 3755721, PMID 3015943, PMID 1721057, PMID 16682971, PMID 16141072